2-Acyl-sn-glycero-3-phosphoglycerol (N-C14:1) metabolism (SMP0701201)

Organism: Acidaminococcus intestini
Category: Metabolite Pathway / Metabolic
Propagated by homology from SMP0653534

Description:
The metabolism of 1-Acyl-sn-glycero-3-phosphoethanolamine compounds represents a tightly coordinated sequence of biosynthetic and degradative processes that connect lipid metabolism with central carbon pathways such as glycolysis. The pathway typically begins with the formation of glycerol 3-phosphate, generated through the NADPH-dependent reduction of dihydroxyacetone phosphate (DHAP) by glycerol-3-phosphate dehydrogenase, linking the lipid pathway to glycolytic intermediates. This glycerol 3-phosphate then serves as a foundational scaffold for phospholipid biosynthesis. In the first acylation step, glycerol-3-phosphate acyltransferase transfers an acyl group from a corresponding acyl-CoA (such as lauroyl-, myristoyl-, or palmitoyl-CoA) to the sn-1 position, producing a lysophosphatidic acid (LysoPA) species. A second acyl chain, typically unsaturated, is added at the sn-2 position by 1-acylglycerol-3-phosphate O-acyltransferase, forming a fully acylated phosphatidic acid (PA). This PA is then activated by CDP-diglyceride synthetase using cytidine triphosphate (CTP) to yield CDP-diacylglycerol (CDP-DG), a key intermediate in the biosynthesis of phospholipids. Through the action of phosphatidylserine synthase, L-serine is incorporated to form phosphatidylserine (PS), which is subsequently decarboxylated by phosphatidylserine decarboxylase to produce phosphatidylethanolamine (PE). This PE can then undergo N-acylation of its ethanolamine headgroup, catalyzed by phospholipase A1, which transfers an additional acyl group (often saturated) from an acyl-CoA to form 1-Acyl-sn-glycero-3-phosphoethanolamine (N-acyl-PE). At this point, the N-acyl-PE molecule may function as a membrane-associated signaling or structural lipid. However, it can also be routed back into central metabolism. Glycerophosphoryl diester phosphodiesterase hydrolyzes the compound to yield 1-acyl-sn-glycerol 3-phosphate, ethanolamine, and a proton. The liberated ethanolamine is further catabolized by ethanolamine ammonia-lyase, which converts it into acetaldehyde and ammonia. Acetaldehyde is then oxidized by acetaldehyde dehydrogenase in the presence of NAD⁺ and Coenzyme A to form acetyl-CoA, a core metabolic intermediate that feeds directly into the TCA cycle or glycolysis via the acetyl-CoA.